SO4ASSIM-PWY2 in an organism or community that the file does not name
Subsystem of akk_GCF_000020225.1 (Zhangjyfree/fast-mic-manuscript), a genome-scale metabolic model of an organism or community that the file does not name. It holds 8 reactions and 3 genes.

1. ATP:sulfate adenylyltransferase, EC 2.7.7.4
   ATP + Sulfate <-> PPi + APS  (cytosol)
   Genes: NC_010655_1_1300 and NC_010655_1_1301
   KEGG R00529; MetaNetX MNXR104240

2. ATP:adenylylsulfate 3'-phosphotransferase, EC 2.7.1.25
   ATP + APS -> H+ + ADP + 3-phosphoadenylylsulfate  (cytosol)
   Genes: NC_010655_1_1300
   KEGG R00509; MetaNetX MNXR95159

3. adenosine 3',5'-bisphosphate,sulfite:oxidized-thioredoxin oxidoreductase (3'-phosphoadenosine-5'-phosphosulfate -forming), EC 1.8.4.8
   3-phosphoadenylylsulfate + trdrd -> H+ + Adenosine 3-5-bisphosphate + Sulfite + trdox  (cytosol)
   KEGG R02021; MetaNetX MNXR102376

4. hydrogen-sulfide:NADP+ oxidoreductase, EC 1.8.1.2
   3 H+ + 3 NADPH + Sulfite -> 3 H2O + 3 NADP + H2S  (cytosol)
   Genes: NC_010655_1_1296
   KEGG R00858; MetaNetX MNXR104650

5. phosphoadenylyl-sulfate reductase (glutaredoxin), EC 1.8.4.8
   3-phosphoadenylylsulfate + glutaredoxin (reduced) -> H+ + Adenosine 3-5-bisphosphate + Sulfite + glutaredoxin (oxidized)  (cytosol)

6. Hydrogen selenide:NADP+ oxidoreductase, EC 1.8.1.2
   3 H2O + 4 NADP + Selenide <-> 2 H+ + 4 NADPH + Selenite  (cytosol)
   Genes: NC_010655_1_1296

7. ATP:selenate adenylyltransferase, EC 2.7.7.4
   ATP + Selenate -> PPi + H+ + Adenylylselenate  (cytosol)
   Genes: NC_010655_1_1300 and NC_010655_1_1301
   KEGG R04929; MetaNetX MNXR109227

8. ATP:adenylylsulfate 3'-phosphotransferase, EC 2.7.1.25
   ATP + Adenylylselenate -> H+ + ADP + 3'-Phosphoadenylylselenate  (cytosol)
   Genes: NC_010655_1_1300
   KEGG R04928; MetaNetX MNXR109226